One subsystem of 1965625.0 (lanl/friendlyNets), a genome-scale metabolic model of Olsenella sp. An290: 3 reactions and 1 gene.
The model file names no subsystems; reactions are grouped by the subsystem or pathway that their identifiers have in BiGG, VMH, KEGG or MetaCyc, so a group may be only a fragment of its pathway.

reaction | equation | compartment | EC | gene rule | PMID
sn-Glycerol-3-phosphate:NADP+ 2-oxidoreductase | NADP + Glycerol-3-phosphate ⇌ NADPH + H+ + Glycerone-phosphate | cytosol | 1.1.1.94 | WP_087320024.1 | -
sn-Glycerol-3-phosphate:NAD+ 2-oxidoreductase | NAD + Glycerol-3-phosphate ⇌ NADH + H+ + Glycerone-phosphate | cytosol | 1.1.1.8, 1.1.1.94 | WP_087320024.1 | -
CDPglycerol phosphoglycerohydrolase | CMP + 2 H+ + Glycerol-3-phosphate → H2O + CDPglycerol | cytosol | 3.6.1.16 | - | -

Subsystem: Glycerophospholipid metabolism